A KEGG organism pathway
Organism: Bartonella sp. Raccoon60 (Prokaryotes > Bacteria > Alphaproteobacteria > Bartonella)
Genes are placed on KEGG's reference pathway by orthology. The organism may not use every step.

## Genes
- Bra60_004610: DNA-directed RNA polymerase subunit beta [K03043; EC 2.7.7.6]
- Bra60_004620: DNA-directed RNA polymerase subunit beta' [K03046; EC 2.7.7.6]
- Bra60_004400: DNA-directed RNA polymerase subunit alpha [K03040; EC 2.7.7.6]
- Bra60_008400: DNA-directed RNA polymerase subunit omega [K03060; EC 2.7.7.6]

The pathway described above: RNA polymerase - Bartonella sp. Raccoon60
KEGG pathway barr03020
Class: Genetic Information Processing > Transcription
